One subsystem of Automatically generated model for Zebrafish-Full-het - Zebrafish-Full-het (SimonLammmm/ad-pd-retinoid), a genome-scale metabolic model of an organism or community that the file does not name: 9 reactions.
The model file names no subsystems; reactions are grouped by the subsystem or pathway that their identifiers have in BiGG, VMH, KEGG or MetaCyc, so a group may be only a fragment of its pathway.

reaction | equation | compartment | EC | gene rule | PMID
NADPH:oxidized-thioredoxin oxidoreductase [cytosol] | NADPH + H+ + Oxidized thioredoxin => NADP+ + Reduced thioredoxin | cytoplasm | 1.8.1.9 | - | -
Complex II reaction for respiratory chain [mitochondria] | Ubiquinone + FADH2 => FAD + Ubiquinol | mitochondrial matrix | 1.5.5.1 | - | -
inorganic diphosphatase [mitochondria] | H2O + Diphosphate => 2 Phosphate + H+ | mitochondrial matrix | 3.6.1.1 | - | -
NADH dehydrogenase [mitochondria] | NADH [mitochondrial matrix] + 5 H+ [mitochondrial matrix] + Ubiquinone [mitochondrial matrix] => NAD+ [mitochondrial matrix] + 4 H+ [mitochondrial intermembrane space] + Ubiquinol [mitochondrial matrix] | several | 1.6.99.3 | - | -
ATP synthase (four protons for one ATP) [mitochondria] | ADP [mitochondrial matrix] + Phosphate [mitochondrial matrix] + 4 H+ [mitochondrial intermembrane space] => H2O [mitochondrial matrix] + ATP [mitochondrial matrix] + 3 H+ [mitochondrial matrix] | several | 3.6.3.14 | - | -
sn-Glycerol-3-phosphate:(acceptor) 2-oxidoreductase Glycerophospholipid metabolism [mitochondria] | Glycerol 3-phosphate [cytoplasm] + Ubiquinone [mitochondrial matrix] => Dihydroxyacetone phosphate [cytoplasm] + Ubiquinol [mitochondrial matrix] | several | 1.1.5.3 | - | -
cytochrome c oxidase, mitochondrial Complex IV [mitochondria] | O2 [mitochondrial matrix] + 8 H+ [mitochondrial matrix] + 4 Ferrocytochrome C [mitochondrial inner membrane] => 2 H2O [mitochondrial matrix] + 4 H+ [mitochondrial intermembrane space] + 4 Ferricytochrome c [mitochondrial inner membrane] | several | 1.9.3.1 | - | -
ubiquinol-6 cytochrome c reductase, Complex III [mitochondria] | 2 H+ [mitochondrial matrix] + 2 Ferricytochrome c [mitochondrial inner membrane] + Ubiquinol [mitochondrial matrix] => 4 H+ [mitochondrial intermembrane space] + 2 Ferrocytochrome C [mitochondrial inner membrane] + Ubiquinone [mitochondrial matrix] | several | 1.10.2.2 | - | -
cytochrome c oxidase, mitochondrial Complex IV [mitochondria] | O2 [mitochondrial matrix] + 7.92 H+ [mitochondrial matrix] + 4 Ferrocytochrome C [mitochondrial inner membrane] => 1.96 H2O [mitochondrial matrix] + 4 H+ [mitochondrial intermembrane space] + 4 Ferricytochrome c [mitochondrial inner membrane] + 0.02 Superoxide anion [mitochondrial matrix] | several | 1.10.2.2 | - | -

Subsystem: Oxidative Phosphorylation